# Cardiolipin Biosynthesis CL(i-12:0/i-19:0/i-20:0/24:0) (SMP0471145)

Organism: Homo sapiens
Category: Metabolite Pathway / Metabolic

## Description
Cardiolipin (CL) is an important component of the inner mitochondrial membrane where it constitutes about 20% of the total lipid composition. It is essential for the optimal function of numerous enzymes that are involved in mitochondrial energy metabolism (Wikipedia). Cardiolipin biosynthesis occurs mainly in the mitochondria, but there also exists an alternative synthesis route for CDP-diacylglycerol that takes place in the endoplasmic reticulum. This second route may supplement this pathway. All membrane-localized enzymes are coloured dark green in the image. First, dihydroxyacetone phosphate (or glycerone phosphate) from glycolysis is used by the cytosolic enzyme glycerol-3-phosphate dehydrogenase [NAD(+)] to synthesize sn-glycerol 3-phosphate. Second, the mitochondrial outer membrane enzyme glycerol-3-phosphate acyltransferase esterifies an acyl-group to the sn-1 position of sn-glycerol 3-phosphate to form 1-acyl-sn-glycerol 3-phosphate (lysophosphatidic acid or LPA). Third, the enzyme 1-acyl-sn-glycerol-3-phosphate acyltransferase converts LPA into phosphatidic acid (PA or 1,2-diacyl-sn-glycerol 3-phosphate) by esterifying an acyl-group to the sn-2 position of the glycerol backbone. PA is then transferred to the inner mitochondrial membrane to continue cardiolipin synthesis. Fourth, magnesium-dependent phosphatidate cytidylyltransferase catalyzes the conversion of PA into CDP-diacylglycerol. Fifth, CDP-diacylglycerol--glycerol-3-phosphate 3-phosphatidyltransferase synthesizes phosphatidylglycerophosphate (PGP). Sixth, phosphatidylglycerophosphatase and protein-tyrosine phosphatase dephosphorylates PGP to form phosphatidylglycerol (PG). Last, cardiolipin synthase catalyzes the synthesis of cardiolipin by transferring a phosphatidyl group from a second CDP-diacylglycerol to PG. It requires a divalent metal cation cofactor.

## References
PMID 16678169, PMID 21173190, PMID 22409430, PMID 16460752, PMID 24549054, PMID 7772607, PMID 14702039, PMID 17974005